Path2Models BMID000000142727: One carbon pool by folate
Organism: Streptococcus thermophilus JIM 8232
23 reactions and 13 genes.
The model assigns no subsystems; reactions are grouped by the KEGG pathway of their KEGG reaction, so a group may be only a fragment of its pathway. Arrows are two-way because the pipeline did not curate directions.

- (6R)-5,10-methylenetetrahydrofolate + dUMP <-> dTMP + dihydrofolate(2-) in the intracellular. 5,10-Methylenetetrahydrofolate:dUMP C-methyltransferase (EC 2.1.1.45), encoded by STH8232_0762.
- H(+) + NADH(2-) + dihydrofolate(2-) <-> (6S)-5,6,7,8-tetrahydrofolate + NAD(+) in the intracellular. 5,6,7,8-tetrahydrofolate:NAD+ oxidoreductase (EC 1.5.1.3), encoded by STH8232_0763.
- H(+) + NADH(2-) + folate <-> dihydrofolate(2-) + NAD(+) in the intracellular. dihydrofolate:NAD+ oxidoreductase (EC 1.5.1.3), encoded by STH8232_0763.
- H(+) + dihydrofolate(2-) + NADPH <-> NADP(+) + (6S)-5,6,7,8-tetrahydrofolate in the intracellular. 5,6,7,8-tetrahydrofolate:NADP+ oxidoreductase (EC 1.5.1.3), encoded by STH8232_0763.
- H(+) + NADPH + folate <-> dihydrofolate(2-) + NADP(+) in the intracellular. dihydrofolate:NADP+ oxidoreductase (EC 1.5.1.3), encoded by STH8232_0763.
- H(+) + (6R)-5,10-methylenetetrahydrofolate + NADPH <-> 5-methyltetrahydrofolate(2-) + NADP(+) in the intracellular. 5-methyltetrahydrofolate:NADP+ oxidoreductase (EC 1.5.1.20, 1.7.99.5), encoded by STH8232_0969.
- H(+) + NADH(2-) + (6R)-5,10-methylenetetrahydrofolate <-> 5-methyltetrahydrofolate(2-) + NAD(+) in the intracellular. 5-methyltetrahydrofolate:NAD+ oxidoreductase (EC 1.5.1.20), encoded by STH8232_0969.
- L-methionine zwitterion + (6S)-5,6,7,8-tetrahydrofolate <-> homocysteine zwitterion + 5-methyltetrahydrofolate(2-) in the intracellular. 5-Methyltetrahydrofolate:L-homocysteine S-methyltransferase (EC 2.1.1.13, 2.1.1.14), encoded by STH8232_0768 or STH8232_0968.
- 2 H(+) + 2 reduced ferredoxin + (6R)-5,10-methylenetetrahydrofolate <-> 2 oxidized ferredoxin + 5-methyltetrahydrofolate(2-) in the intracellular. 5-methyltetrahydrofolate:ferredoxin oxidoreductase (EC 1.5.7.1), encoded by STH8232_0969.
- 2 H(+) + 2 NADH(2-) + folate <-> (6S)-5,6,7,8-tetrahydrofolate + 2 NAD(+) in the intracellular. 5,6,7,8-tetrahydrofolate:NAD+ oxidoreductase (EC 1.5.1.3), encoded by STH8232_0763.
- (6R)-5,10-methylenetetrahydrofolate + NAD(+) <-> NADH(2-) + (6R)-5,10-methenyltetrahydrofolate in the intracellular. 5,10-methylenetetrahydrofolate:NAD+ oxidoreductase (EC 1.5.1.15, 1.5.1.5), encoded by STH8232_0802.
- H2O + N(1)-(5-phospho-D-ribosyl)glycinamide(1-) + (6R)-5,10-methenyltetrahydrofolate <-> 2 H(+) + N(2)-formyl-N(1)-(5-phospho-D-ribosyl)glycinamide(2-) + (6S)-5,6,7,8-tetrahydrofolate in the intracellular. R04326 (EC 2.1.2.2), encoded by STH8232_0052.
- H(+) + N(2)-formyl-N(1)-(5-phospho-D-ribosyl)glycinamide(2-) + (6S)-5,6,7,8-tetrahydrofolate <-> 10-formyltetrahydrofolate(2-) + N(1)-(5-phospho-D-ribosyl)glycinamide(1-) in the intracellular. 10-Formyltetrahydrofolate:5'-phosphoribosylglycinamide formyltransferase (EC 2.1.2.2), encoded by STH8232_0052 or STH8232_0053 or STH8232_0974.
- 10-formyltetrahydrofolate(2-) + 5-amino-1-(5-phospho-D-ribosyl)imidazole-4-carboxamide(2-) <-> 5-formamido-1-(5-phospho-D-ribosyl)imidazole-4-carboxamide(2-) + (6S)-5,6,7,8-tetrahydrofolate in the intracellular. 10-Formyltetrahydrofolate:5'-phosphoribosyl-5-amino-4-imidazolecarboxamide formyltransferase (EC 2.1.2.3), encoded by STH8232_0053 or STH8232_0052 or STH8232_0974.
- (6R)-5,10-methylenetetrahydrofolate + H2O + glycine <-> L-serine + (6S)-5,6,7,8-tetrahydrofolate in the intracellular. 5,10-Methylenetetrahydrofolate:glycine hydroxymethyltransferase (EC 2.1.2.1), encoded by STH8232_0947 or STH8232_0949.
- (6S)-5,6,7,8-tetrahydrofolate + N-formylmethionyl-tRNA(fMet) <-> 10-formyltetrahydrofolate(2-) + Met-tRNA(Met) in the intracellular. 10-Formyltetrahydrofolate:L-methionyl-tRNA N-formyltransferase (EC 2.1.2.9), encoded by STH8232_1654.
- H2O + (6R)-5,10-methenyltetrahydrofolate <-> H(+) + 10-formyltetrahydrofolate(2-) in the intracellular. 5,10-Methenyltetrahydrofolate 5-hydrolase (decyclizing) (EC 3.5.4.9, 6.3.4.3), encoded by STH8232_0802.
- ATP + formate + (6S)-5,6,7,8-tetrahydrofolate <-> 10-formyltetrahydrofolate(2-) + ADP + phosphate in the intracellular. Formate:tetrahydrofolate ligase (ADP-forming) (EC 3.5.4.9, 6.3.4.3), encoded by STH8232_0974 or STH8232_0052 or STH8232_0053.
- 2 H(+) + 2 NADPH + folate <-> 2 NADP(+) + (6S)-5,6,7,8-tetrahydrofolate in the intracellular. 5,6,7,8-tetrahydrofolate:NADP+ oxidoreductase (EC 1.5.1.3), encoded by STH8232_0763.
- (6R)-5,10-methylenetetrahydrofolate + NADP(+) <-> (6R)-5,10-methenyltetrahydrofolate + NADPH in the intracellular. 5,10-methylenetetrahydrofolate:NADP+ oxidoreductase (EC 1.5.1.5), encoded by STH8232_0802.
- H(+) + ATP + 5-Formyltetrahydrofolate <-> H(+) + (6R)-5,10-methenyltetrahydrofolate + ADP + phosphate in the intracellular. 5-Formyltetrahydrofolate cyclo-ligase (ADP-forming) (EC 6.3.3.2), encoded by STH8232_2118.
- D-alanine zwitterion + (6R)-5,10-methylenetetrahydrofolate + H2O <-> 2-methylserine zwitterion + (6S)-5,6,7,8-tetrahydrofolate in the intracellular. 5,10-Methylenetetrahydrofolate:D-alanine 2-hydroxymethyltransferase (EC 2.1.2.7), encoded by STH8232_0947 or STH8232_0949.
- NH4(+) + dihydrolipoylprotein + (6R)-5,10-methylenetetrahydrofolate <-> (6S)-5,6,7,8-tetrahydrofolate + S(8)-aminomethyldihydrolipoylprotein in the intracellular. S-aminomethyldihydrolipoylprotein:(6S)-tetrahydrofolate aminomethyltransferase (ammonia-forming) (EC 2.1.2.10), encoded by STH8232_0947 or STH8232_0949.

Genes: STH8232_0052, STH8232_0053, STH8232_0974, STH8232_0762, STH8232_0947, STH8232_0949, STH8232_0763, STH8232_0969, STH8232_0802, STH8232_2118, STH8232_1654, STH8232_0768, STH8232_0968